One subsystem of Path2Models BMID000000142413, a genome-scale metabolic model of Corynebacterium pseudotuberculosis CIP 52.97: 24 reactions and 35 genes.
The model assigns no subsystems; reactions are grouped by the KEGG pathway of their KEGG reaction, so a group may be only a fragment of its pathway. Arrows are two-way because the pipeline did not curate directions.

1. isocitrate hydro-lyase (cis-aconitate-forming), EC 4.2.1.3
   H2O + cis-aconitate(3-) <-> isocitrate(3-)  (intracellular)
   Genes: CpCIP5297_1094
   KEGG R01900

2. Isocitrate:NADP+ oxidoreductase (decarboxylating), EC 1.1.1.42
   CO(2) + 2-oxoglutarate + NADPH <-> NADP(+) + isocitrate(3-)  (intracellular)
   Genes: CpCIP5297_0469
   KEGG R00267

3. 5,10-methylenetetrahydrofolate:NADP+ oxidoreductase, EC 1.5.1.5
   (6R)-5,10-methylenetetrahydrofolate + NADP(+) <-> (6R)-5,10-methenyltetrahydrofolate + NADPH  (intracellular)
   Genes: CpCIP5297_0458
   KEGG R01220

4. 5,10-Methenyltetrahydrofolate 5-hydrolase (decyclizing), EC 3.5.4.9, 6.3.4.3
   H2O + (6R)-5,10-methenyltetrahydrofolate <-> H(+) + 10-formyltetrahydrofolate(2-)  (intracellular)
   Genes: CpCIP5297_0458
   KEGG R01655

5. Formate:tetrahydrofolate ligase (ADP-forming), EC 3.5.4.9, 6.3.4.3
   ATP + formate + (6S)-5,6,7,8-tetrahydrofolate <-> 10-formyltetrahydrofolate(2-) + ADP + phosphate  (intracellular)
   Genes: CpCIP5297_1058 or CpCIP5297_0656 or CpCIP5297_0657 or CpCIP5297_1857
   KEGG R00943

6. citrate hydro-lyase (cis-aconitate-forming), EC 4.2.1.3, 4.2.1.4
   H2O + cis-aconitate(3-) <-> citrate  (intracellular)
   Genes: CpCIP5297_1094
   KEGG R01325

7. acetyl-CoA:oxaloacetate C-acetyltransferase [(pro-S)-carboxymethyl-forming, ADP-phosphorylating], EC 2.3.3.8, 4.1.3.6
   CoA + citrate + ATP <-> acetyl-CoA(4-) + oxaloacetate + ADP + phosphate  (intracellular)
   Genes: CpCIP5297_0616 or CpCIP5297_0662 or CpCIP5297_1178
   KEGG R00352

8. acetyl-CoA:phosphate acetyltransferase, EC 2.3.1.8
   CoA + acetyl phosphate(2-) <-> acetyl-CoA(4-) + phosphate  (intracellular)
   Genes: CpCIP5297_1853
   KEGG R00230

9. Acetyl-CoA:carbon-dioxide ligase (ADP-forming), EC 6.4.1.2
   H(+) + malonyl-CoA(5-) + ADP + phosphate <-> acetyl-CoA(4-) + ATP + bicarbonate  (intracellular)
   Genes: CpCIP5297_0618 or CpCIP5297_0489
   KEGG R00742

10. Pyruvate:carbon-dioxide ligase (ADP-forming), EC 6.4.1.1
   pyruvate + ATP + bicarbonate <-> H(+) + oxaloacetate + ADP + phosphate  (intracellular)
   Genes: CpCIP5297_0486 or CpCIP5297_0578
   KEGG R00344

11. (S)-malate:NAD+ oxidoreductase, EC 1.1.1.299, 1.1.1.37, 1.1.1.38
   H(+) + NADH(2-) + oxaloacetate <-> NAD(+) + (S)-malate  (intracellular)
   Genes: CpCIP5297_1607
   KEGG R00342

12. (S)-malate hydro-lyase (fumarate-forming), EC 4.2.1.2
   H2O + fumarate(2-) <-> (S)-malate  (intracellular)
   Genes: CpCIP5297_0753
   KEGG R01082

13. 5-methyltetrahydrofolate:NAD+ oxidoreductase, EC 1.5.1.20
   H(+) + NADH(2-) + (6R)-5,10-methylenetetrahydrofolate <-> 5-methyltetrahydrofolate(2-) + NAD(+)  (intracellular)
   Genes: CpCIP5297_1433
   KEGG R07168

14. phosphate:oxaloacetate carboxy-lyase (adding phosphate;phosphoenolpyruvate-forming), EC 4.1.1.31
   H(+) + oxaloacetate + phosphate <-> CO(2) + H2O + phosphoenolpyruvate  (intracellular)
   Genes: CpCIP5297_1122 or CpCIP5297_1970
   KEGG R00345

15. pyruvate:ferredoxin 2-oxidoreductase (CoA-acetylating), EC 1.2.7.-, 1.2.7.1
   H(+) + CO(2) + reduced ferredoxin + acetyl-CoA(4-) <-> CoA + oxidized ferredoxin + pyruvate  (intracellular)
   Genes: CpCIP5297_0246 or CpCIP5297_0258 or CpCIP5297_0485 or CpCIP5297_1509
   KEGG R01196

16. 2-oxoglutarate:ferredoxin oxidoreductase (decarboxylating), EC 1.2.7.3
   2 H(+) + CO(2) + 2 reduced ferredoxin + succinyl-CoA(5-) <-> CoA + 2 oxidized ferredoxin + 2-oxoglutarate  (intracellular)
   Genes: CpCIP5297_0246 or CpCIP5297_0485
   KEGG R01197

17. ATP:pyruvate,water phosphotransferase, EC 2.7.9.2
   H2O + pyruvate + ATP <-> 2 H(+) + AMP + phosphoenolpyruvate + phosphate  (intracellular)
   Genes: CpCIP5297_1370
   KEGG R00199

18. Propanoyl-CoA:carbon-dioxide ligase (ADP-forming), EC 6.4.1.3
   H(+) + (S)-methylmalonyl-CoA(5-) + ADP + phosphate <-> ATP + bicarbonate + propionyl-CoA(4-)  (intracellular)
   Genes: CpCIP5297_0499 or CpCIP5297_0500
   KEGG R01859

19. (S)-3-Hydroxybutanoyl-CoA hydro-lyase, EC 4.2.1.-, 4.2.1.116, 4.2.1.17, 4.2.1.55
   H2O + crotonoyl-CoA(4-) <-> (S)-3-hydroxybutanoyl-CoA(4-)  (intracellular)
   Genes: CpCIP5297_0622
   KEGG R03026

20. (R)-Methylmalonyl-CoA CoA-carbonylmutase, EC 5.4.99.2
   succinyl-CoA(5-) <-> (R)-methylmalonyl-CoA(5-)  (intracellular)
   Genes: CpCIP5297_1083 or CpCIP5297_1084
   KEGG R00833

21. Methylmalonyl-CoA epimerase, EC 5.1.99.1
   (R)-methylmalonyl-CoA(5-) <-> (S)-methylmalonyl-CoA(5-)  (intracellular)
   Genes: CpCIP5297_0871
   KEGG R02765

22. 3-Hydroxypropionyl-CoA hydro-lyase, EC 4.2.1.116, 4.2.1.17
   H2O + acryloyl-CoA(4-) <-> 3-hydroxypropanoyl-CoA(4-)  (intracellular)
   Genes: CpCIP5297_0622
   KEGG R03045

23. ATP:acetate phosphotransferase, EC 2.7.2.1, 2.7.2.15
   acetyl phosphate(2-) + ADP <-> acetate + ATP  (intracellular)
   Genes: CpCIP5297_1852
   KEGG R00315

24. Succinate:(acceptor) oxidoreductase, EC 1.3.5.1, 1.3.99.1
   H(+) + succinate(2-) + FAD <-> H(+) + FADH2 + fumarate(2-)  (intracellular)
   Genes: CpCIP5297_0248 or CpCIP5297_0249 or CpCIP5297_0250
   KEGG R00408

Subsystem: Carbon fixation pathways in prokaryotes